phenylacetate degradation I (aerobic) in an organism or community that the file does not name
Subsystem of output (mishakula-group/BioEMMA_article), a genome-scale metabolic model of an organism or community that the file does not name. It holds 44 reactions and 13 genes.

1. Succinyl-CoA:acetyl-CoA C-acyltransferase (rxn00598_c0), EC 2.3.1.16, 2.3.1.9
   CoA + 3-Oxoadipyl-CoA → Acetyl-CoA + Succinyl-CoA  (cytosol)
   Genes: BJKHBEAE_00895 or BJKHBEAE_00962 or BJKHBEAE_01083 or BJKHBEAE_03118 or BJKHBEAE_04013

2. (S)-3-Hydroxybutanoyl-CoA:NAD+ oxidoreductase (rxn01451_c0), EC 1.1.1.35
   NAD + (S)-3-Hydroxybutyryl-CoA ⇌ H+ + NADH + Acetoacetyl-CoA  (cytosol)
   Genes: BJKHBEAE_00963 or BJKHBEAE_03119 or BJKHBEAE_04011

3. Phenylacetate:CoA ligase (rxn01842_c0), EC 6.2.1.30
   ATP + CoA + PACT → PPi + 2 H+ + AMP + Phenylacetyl-CoA  (cytosol)
   Genes: BJKHBEAE_04014

4. 3-Hydroxypropionyl-CoA hydro-lyase (rxn02181_c0), EC 4.2.1.17
   3-Hydroxypropanoyl-CoA ⇌ H2O + Acrylyl-CoA  (cytosol)
   Genes: BJKHBEAE_00963 or BJKHBEAE_03119 or BJKHBEAE_04009

5. 3-Hydroxyisopentyl-CoA hydro-lyase (rxn02888_c0), EC 4.2.1.17
   3-Hydroxyisovaleryl-CoA ⇌ H2O + H+ + Dimethylacryloyl-CoA  (cytosol)
   Genes: BJKHBEAE_00963 or BJKHBEAE_03119 or BJKHBEAE_04009

6. (S)-3-Hydroxydodecanoyl-CoA hydro-lyase (rxn02911_c0), EC 4.2.1.17
   (S)-3-Hydroxydodecanoyl-CoA ⇌ H2O + (2E)-Dodecenoyl-CoA  (cytosol)
   Genes: BJKHBEAE_00963 or BJKHBEAE_03119 or BJKHBEAE_04009

7. (2S,3S)-3-Hydroxy-2-methylbutanoyl-CoA hydro-liase (rxn02934_c0), EC 4.2.1.17
   2-methyl-3-hydroxy-butyryl-CoA ⇌ H2O + Tiglyl-CoA  (cytosol)
   Genes: BJKHBEAE_00963 or BJKHBEAE_03119 or BJKHBEAE_04009

8. Enoyl-CoA-hydratase-1 (rxn13450_c0), EC 4.2.1.17
   H2O + H+ + Tiglyl-CoA ⇌ 3-Hydroxy-2-methyl-butyryl-CoA  (cytosol)
   Genes: BJKHBEAE_00963 or BJKHBEAE_03119 or BJKHBEAE_04009

9. (S)-3-Hydroxyisobutyryl-CoA hydro-lyase (rxn02949_c0), EC 4.2.1.17
   H2O + Methacrylyl-CoA ⇌ (S)-3-Hydroxyisobutyryl-CoA  (cytosol)
   Genes: BJKHBEAE_00963 or BJKHBEAE_03119 or BJKHBEAE_04009

10. (S)-3-Hydroxyhexadecanoyl-CoA:NAD+ oxidoreductase (rxn03239_c0), EC 1.1.1.35
   NAD + (S)-3-Hydroxyhexadecanoyl-CoA ⇌ H+ + NADH + 3-Oxopalmitoyl-CoA  (cytosol)
   Genes: BJKHBEAE_00963 or BJKHBEAE_03119 or BJKHBEAE_04011

11. (S)-3-Hydroxyhexadecanoyl-CoA hydro-lyase (rxn03240_c0), EC 4.2.1.17
   (S)-3-Hydroxyhexadecanoyl-CoA ⇌ H2O + (2E)-Hexadecenoyl-CoA  (cytosol)
   Genes: BJKHBEAE_00963 or BJKHBEAE_03119 or BJKHBEAE_04009

12. (S)-3-Hydroxydodecanoyl-CoA:NAD+ oxidoreductase (rxn03242_c0), EC 1.1.1.35
   NAD + (S)-3-Hydroxydodecanoyl-CoA ⇌ H+ + NADH + 3-Oxododecanoyl-CoA  (cytosol)
   Genes: BJKHBEAE_00963 or BJKHBEAE_03119 or BJKHBEAE_04011

13. (S)-Hydroxydecanoyl-CoA:NAD+ oxidoreductase (rxn03244_c0), EC 1.1.1.35
   NAD + (S)-Hydroxydecanoyl-CoA ⇌ H+ + NADH + 3-Oxodecanoyl-CoA  (cytosol)
   Genes: BJKHBEAE_00963 or BJKHBEAE_03119 or BJKHBEAE_04011

14. (S)-Hydroxydecanoyl-CoA hydro-lyase (rxn03245_c0), EC 4.2.1.17
   (S)-Hydroxydecanoyl-CoA ⇌ H2O + (2E)-Decenoyl-CoA  (cytosol)
   Genes: BJKHBEAE_00963 or BJKHBEAE_03119 or BJKHBEAE_04009

15. (S)-Hydroxyoctanoyl-CoA:NAD+ oxidoreductase (rxn03246_c0), EC 1.1.1.35
   NAD + (S)-Hydroxyoctanoyl-CoA ⇌ H+ + NADH + 3-Oxooctanoyl-CoA  (cytosol)
   Genes: BJKHBEAE_00963 or BJKHBEAE_03119 or BJKHBEAE_04011

16. (S)-Hydroxyoctanoyl-CoA hydro-lyase (rxn03247_c0), EC 4.2.1.17
   (S)-Hydroxyoctanoyl-CoA ⇌ H2O + (2E)-Octenoyl-CoA  (cytosol)
   Genes: BJKHBEAE_00963 or BJKHBEAE_03119 or BJKHBEAE_04009

17. (S)-Hydroxyhexanoyl-CoA:NAD+ oxidoreductase (rxn03249_c0), EC 1.1.1.35
   NAD + (S)-Hydroxyhexanoyl-CoA ⇌ H+ + NADH + 3-Oxohexanoyl-CoA  (cytosol)
   Genes: BJKHBEAE_00963 or BJKHBEAE_03119 or BJKHBEAE_04011

18. (S)-Hydroxyhexanoyl-CoA hydro-lyase (rxn03250_c0), EC 4.2.1.17
   (S)-Hydroxyhexanoyl-CoA ⇌ H2O + (2E)-Hexenoyl-CoA  (cytosol)
   Genes: BJKHBEAE_00963 or BJKHBEAE_03119 or BJKHBEAE_04009

19. 3alpha,7alpha,24-trihydroxy-5beta-cholestanoyl-CoA:NAD+ oxidoreductase (rxn03287_c0), EC 1.1.1.35
   NAD + 3alpha,7alpha,24-Trihydroxy-5beta-cholestanoyl-CoA ⇌ H+ + NADH + 3alpha,7alpha-Dihydroxy-5beta-24-oxocholestanoyl-CoA  (cytosol)
   Genes: BJKHBEAE_00963 or BJKHBEAE_03119 or BJKHBEAE_04011

20. 3alpha,7alpha,12alpha,24-tetrahydroxy-5beta-cholestanoyl-CoA:NAD+ oxidoreductase (rxn03289_c0), EC 1.1.1.35
   NAD + 3alpha,7alpha,12alpha,24-Tetrahydroxy-5beta-cholestanoyl-CoA ⇌ H+ + NADH + 3alpha,7alpha,12alpha-Trihydroxy-5beta-24-oxocholestanoyl-CoA  (cytosol)
   Genes: BJKHBEAE_00963 or BJKHBEAE_03119 or BJKHBEAE_04011

21. 3alpha,7alpha,12alpha,24-tetrahydroxy-5beta-cholestanoyl-CoA:NAD+ oxidoreductase (rxn15495_c0), EC 1.1.1.35
   NAD + (24R,25R)-3alpha,7alpha,12alpha,24-Tetrahydroxy-5beta-cholestan-26- oyl-CoA ⇌ H+ + NADH + 3alpha,7alpha,12alpha-Trihydroxy-5beta-24-oxocholestanoyl-CoA  (cytosol)
   Genes: BJKHBEAE_00963 or BJKHBEAE_03119 or BJKHBEAE_04011

22. (3S)-3-Hydroxyacyl-CoA:NAD+ oxidoreductase (rxn03860_c0), EC 1.1.1.35
   NAD + (Hydroxymethylphenyl)succinyl-CoA ⇌ H+ + NADH + Benzoylsuccinyl-CoA  (cytosol)
   Genes: BJKHBEAE_00963 or BJKHBEAE_03119 or BJKHBEAE_04011

23. cis-2-Methyl-5-isopropylhexa-2,5-dienoyl-CoA hydro-lyase (rxn04274_c0), EC 4.2.1.17
   H2O + cis-2-Methyl-5-isopropylhexa-2,5-dienoyl-CoA ⇌ 3-Hydroxy-2,6-dimethyl-5-methylene-heptanoyl-CoA  (cytosol)
   Genes: BJKHBEAE_00963 or BJKHBEAE_03119 or BJKHBEAE_04009

24. trans-2-Methyl-5-isopropylhexa-2,5-dienoyl-CoA hydro-lyase (rxn04275_c0), EC 4.2.1.17
   H2O + trans-2-Methyl-5-isopropylhexa-2,5-dienoyl-CoA ⇌ 3-Hydroxy-2,6-dimethyl-5-methylene-heptanoyl-CoA  (cytosol)
   Genes: BJKHBEAE_00963 or BJKHBEAE_03119 or BJKHBEAE_04009

25. (S)-3-hydroxyacyl-CoA:NAD+ oxidoreductase (rxn04750_c0), EC 1.1.1.35
   H+ + NADH + 3-Oxoadipyl-CoA → NAD + (3S)-3-Hydroxyadipyl-CoA  (cytosol)
   Genes: BJKHBEAE_00963 or BJKHBEAE_03119 or BJKHBEAE_04011

26. (3S)-3-hydroxyacyl-CoA hydro-lyase (rxn04751_c0), EC 4.2.1.17
   H2O + 5-Carboxy-2-pentenoyl-CoA ⇌ H+ + (3S)-3-Hydroxyadipyl-CoA  (cytosol)
   Genes: BJKHBEAE_00963 or BJKHBEAE_03119 or BJKHBEAE_04009

27. (3S)-3-Hydroxyacyl-CoA:NAD+ oxidoreductase (rxn06037_c0), EC 1.1.1.35
   NAD + (S)-3-Hydroxyacyl-CoA ⇌ H+ + NADH + 3-Oxoacyl-CoA  (cytosol)
   Genes: BJKHBEAE_00963 or BJKHBEAE_03119 or BJKHBEAE_04011

28. (3S)-3-Hydroxyacyl-CoA hydro-lyase (rxn06216_c0), EC 4.2.1.17
   (S)-3-Hydroxyacyl-CoA ⇌ H2O + trans-2-Enoyl-CoA  (cytosol)
   Genes: BJKHBEAE_00963 or BJKHBEAE_03119 or BJKHBEAE_04009

29. (3R)-3-Hydroxyacyl-CoA hydro-lyase (rxn06347_c0), EC 4.2.1.17
   (R)-3-Hydroxyacyl-CoA ⇌ H2O + cis-2,3-Dehydroacyl-CoA  (cytosol)
   Genes: BJKHBEAE_00963 or BJKHBEAE_03119 or BJKHBEAE_04009

30. (S)-3-Hydroxytetradecanoyl-CoA:NAD+ oxidoreductase (rxn06777_c0), EC 1.1.1.35
   H+ + NADH + 3-Oxotetradecanoyl-CoA → NAD + (S)-3-Hydroxytetradecanoyl-CoA  (cytosol)
   Genes: BJKHBEAE_00963 or BJKHBEAE_03119 or BJKHBEAE_04011

31. (S)-3-Hydroxytetradecanoyl-CoA hydro-lyase (rxn03241_c0), EC 4.2.1.17
   (S)-3-Hydroxytetradecanoyl-CoA ⇌ H2O + (2E)-Tetradecenoyl-CoA  (cytosol)
   Genes: BJKHBEAE_00963 or BJKHBEAE_03119 or BJKHBEAE_04009

32. rxn07679 (rxn07679_c0), EC 4.2.1.17
   3-Hydroxy-OPC8-CoA ⇌ H2O + trans-2-Enoyl-OPC8-CoA  (cytosol)
   Genes: BJKHBEAE_00963 or BJKHBEAE_03119 or BJKHBEAE_04009

33. rxn07680 (rxn07680_c0), EC 1.1.1.35
   NAD + 3-Hydroxy-OPC8-CoA ⇌ H+ + NADH + 3-Oxo-OPC8-CoA  (cytosol)
   Genes: BJKHBEAE_00963 or BJKHBEAE_03119 or BJKHBEAE_04011

34. rxn07683 (rxn07683_c0), EC 4.2.1.17
   3-Hydroxy-OPC6-CoA ⇌ H2O + trans-2-Enoyl-OPC6-CoA  (cytosol)
   Genes: BJKHBEAE_00963 or BJKHBEAE_03119 or BJKHBEAE_04009

35. rxn07684 (rxn07684_c0), EC 1.1.1.35
   NAD + 3-Hydroxy-OPC6-CoA ⇌ H+ + NADH + 3-Oxo-OPC6-CoA  (cytosol)
   Genes: BJKHBEAE_00963 or BJKHBEAE_03119 or BJKHBEAE_04011

36. rxn07687 (rxn07687_c0), EC 4.2.1.17
   3-Hydroxy-OPC4-CoA ⇌ H2O + trans-2-Enoyl-OPC4-CoA  (cytosol)
   Genes: BJKHBEAE_00963 or BJKHBEAE_03119 or BJKHBEAE_04009

37. rxn07688 (rxn07688_c0), EC 1.1.1.35
   NAD + 3-Hydroxy-OPC4-CoA ⇌ H+ + NADH + 3-Oxo-OPC4-CoA  (cytosol)
   Genes: BJKHBEAE_00963 or BJKHBEAE_03119 or BJKHBEAE_04011

38. 3-hydroxy-5-methylhex-4-enoyl-CoA hydro-lyase (rxn07882_c0), EC 4.2.1.17
   H2O + (2E)-5-Methylhexa-2,4-dienoyl-CoA ⇌ 3-Hydroxy-5-methylhex-4-enoyl-CoA  (cytosol)
   Genes: BJKHBEAE_00963 or BJKHBEAE_03119 or BJKHBEAE_04009

39. 3-hydroxy-5-methylhex-4-enoyl-CoA:NAD+ oxidoreductase (rxn07883_c0), EC 1.1.1.35
   NAD + 3-Hydroxy-5-methylhex-4-enoyl-CoA ⇌ H+ + NADH + 5-Methyl-3-oxo-4-hexenoyl-CoA  (cytosol)
   Genes: BJKHBEAE_00963 or BJKHBEAE_03119 or BJKHBEAE_04011

40. 3-hydroxyacyl-CoA dehydratase (3-hydroxyoctadecanoyl-CoA) (rxn08413_c0), EC 4.2.1.17
   (S)-3-Hydroxyoctadecanoyl-CoA ⇌ H2O + (2E)-Octadecenoyl-CoA  (cytosol)
   Genes: BJKHBEAE_00963 or BJKHBEAE_03119 or BJKHBEAE_04009

41. 3-hydroxyacyl-CoA dehydrogenase (3-oxooctadecanoyl-CoA) (rxn08700_c0), EC 1.1.1.35
   NAD + (S)-3-Hydroxyoctadecanoyl-CoA → H+ + NADH + 3-Oxostearoyl-CoA  (cytosol)
   Genes: BJKHBEAE_00963 or BJKHBEAE_03119 or BJKHBEAE_04011

42. Nucleoside triphosphate pyrophosphorylase (dttp) (rxn09014_c0), EC 3.3.2.12
   H2O + TTP → PPi + 2 H+ + dTMP  (cytosol)
   Genes: BJKHBEAE_01592 or BJKHBEAE_04003 or BJKHBEAE_04010

43. Enoyl-CoA hydratase (rxn11152_c0), EC 4.2.1.17
   H2O + H+ + Methacrylyl-CoA ⇌ 3-Hydroxyisobutyryl-CoA  (cytosol)
   Genes: BJKHBEAE_00963 or BJKHBEAE_03119 or BJKHBEAE_04009

44. 3-Hydroxy-2-methylpropanoate:NAD+ oxidoreductase (rxn15510_c0), EC 1.1.1.35
   NAD + (2R)-3-hydroxy-2-methylpropanoate ⇌ H+ + NADH + (2S)-2-methyl-3-oxopropanoate  (cytosol)
   Genes: BJKHBEAE_00963 or BJKHBEAE_03119 or BJKHBEAE_04011